# Alanine, aspartate and glutamate metabolism - Rhizobium leguminosarum bv. trifolii WSM1689
KEGG pathway rlb00250
Organism: Rhizobium leguminosarum bv. trifolii WSM1689 (Prokaryotes > Bacteria > Alphaproteobacteria > Rhizobium)
Projected from a reference pathway through KEGG orthologs, so not all of it need apply to this organism.
Class: Metabolism > Amino acid metabolism

GABA (gamma-Aminobutyrate) shunt (module M00027, partly present):
(1) L-Glutamate => 4-Aminobutanoate. Reaction R00261. No gene is listed for this step.
(2) 4-Aminobutanoate <=> Succinate semialdehyde. 4-Aminobutanoate + 2-Oxoglutarate <=> Succinate semialdehyde + L-Glutamate (R01648, EC 2.6.1.19). Catalysed by 4-aminobutyrate aminotransferase: RLEG3_32785.
(3) Succinate semialdehyde => Succinate. Succinate semialdehyde + NAD+ + H2O <=> Succinate + NADH + H+ (R00713, EC 1.2.1.16). Catalysed by succinate-semialdehyde dehydrogenase / glutarate-semialdehyde dehydrogenase: gabD (RLEG3_01595), RLEG3_08215, gabD (RLEG3_08345), gabD (RLEG3_32780). Alternatively: Succinate semialdehyde + NADP+ + H2O <=> Succinate + NADPH + H+ (R00714, EC 1.2.1.16, 1.2.1.79). Catalysed by succinate-semialdehyde dehydrogenase / glutarate-semialdehyde dehydrogenase: gabD, RLEG3_08215.

Further reactions:
- L-Glutamate <=> Ammonia + 2-Oxoglutarate. L-Glutamate + NAD+ + H2O <=> 2-Oxoglutarate + Ammonia + NADH + H+ (R00243, EC 1.4.1.2). Catalysed by glutamate dehydrogenase: RLEG3_32155.
- L-Glutamate <=> Ammonia + 2-Oxoglutarate. L-Glutamate + NADP+ + H2O <=> 2-Oxoglutarate + Ammonia + NADPH + H+ (R00248, EC 1.4.1.13). Catalysed by glutamate synthase (NADPH) large chain: RLEG3_29130; glutamate synthase (NADPH) small chain: gltD (RLEG3_29125).
- L-Glutamine + 2-Oxoglutarate => L-Glutamate. 2 L-Glutamate + NADP+ <=> L-Glutamine + 2-Oxoglutarate + NADPH + H+ (R00114, EC 1.4.1.13). Catalysed by glutamate synthase (NADPH) large chain: RLEG3_29130; glutamate synthase (NADPH) small chain: gltD.
- L-Glutamate => L-Glutamine. ATP + L-Glutamate + Ammonia <=> ADP + Orthophosphate + L-Glutamine (R00253, EC 6.3.1.2). Catalysed by glutamine synthetase: RLEG3_05400, RLEG3_11870, RLEG3_15895, glnA (RLEG3_20155), RLEG3_25055, RLEG3_26135.
- L-Glutamine => Ammonia + L-Glutamate. L-Glutamine + H2O <=> L-Glutamate + Ammonia (R00256, EC 3.5.1.2, 6.3.5.5). Catalysed by glutaminase: RLEG3_21435; carbamoyl-phosphate synthase large subunit: RLEG3_25465; carbamoyl-phosphate synthase small subunit: RLEG3_25425; phosphoribosylformylglycinamidine synthase subunit PurQ / glutaminase: RLEG3_21355.
- L-Glutamine => Carbamoyl phosphate. 2 ATP + L-Glutamine + HCO3- + H2O <=> 2 ADP + Orthophosphate + L-Glutamate + Carbamoyl phosphate (R00575, EC 6.3.5.5). Catalysed by carbamoyl-phosphate synthase large subunit: RLEG3_25465; carbamoyl-phosphate synthase small subunit: RLEG3_25425.
- L-Glutamine => D-Glucosamine 6-phosphate. L-Glutamine + D-Fructose 6-phosphate <=> L-Glutamate + D-Glucosamine 6-phosphate (R00768, EC 2.6.1.16). Catalysed by glutamine---fructose-6-phosphate transaminase (isomerizing): RLEG3_03075, RLEG3_09870, RLEG3_20105, RLEG3_31615.
- L-Glutamine => 5-Phosphoribosylamine. 5-Phosphoribosylamine + Diphosphate + L-Glutamate <=> L-Glutamine + 5-Phospho-alpha-D-ribose 1-diphosphate + H2O (R01072, EC 2.4.2.14). Catalysed by amidophosphoribosyltransferase: RLEG3_16315.
- (S)-1-Pyrroline-5-carboxylate <=> L-Glutamate. (S)-1-Pyrroline-5-carboxylate + NAD+ + 2 H2O <=> L-Glutamate + NADH + H+ (R00707, EC 1.2.1.88). Catalysed by RHH-type transcriptional regulator, proline utilization regulon repressor / proline dehydrogenase / delta 1-pyrroline-5-carboxylate dehydrogenase: putA (RLEG3_08070).
- (S)-1-Pyrroline-5-carboxylate <=> L-Glutamate. (S)-1-Pyrroline-5-carboxylate + NADP+ + 2 H2O <=> L-Glutamate + NADPH + H+ (R00708, EC 1.2.1.88). Catalysed by RHH-type transcriptional regulator, proline utilization regulon repressor / proline dehydrogenase / delta 1-pyrroline-5-carboxylate dehydrogenase: putA.
- Pyruvate => L-Alanine. L-Alanine + NAD+ + H2O <=> Pyruvate + Ammonia + NADH + H+ (R00396, EC 1.4.1.1). Catalysed by alanine dehydrogenase: RLEG3_18160.
- L-Aspartate <=> Oxaloacetate. L-Aspartate + 2-Oxoglutarate <=> Oxaloacetate + L-Glutamate (R00355, EC 2.6.1.1). Catalysed by aspartate aminotransferase: RLEG3_01950, RLEG3_25580.
- L-Aspartate => Oxaloacetate. L-Aspartate + H2O + Oxygen <=> Oxaloacetate + Ammonia + Hydrogen peroxide (R00357, EC 1.4.3.16). Catalysed by L-aspartate oxidase: RLEG3_05680.
- L-Asparagine => L-Aspartate. L-Asparagine + H2O <=> L-Aspartate + Ammonia (R00485, EC 3.5.1.1). Catalysed by L-asparaginase / beta-aspartyl-peptidase: RLEG3_27795.
- L-Aspartate <=> D-Aspartate (R00491, EC 5.1.1.13). Catalysed by aspartate racemase: RLEG3_24355.
- L-Aspartate => N6-(1,2-Dicarboxyethyl)-AMP. GTP + IMP + L-Aspartate <=> GDP + Orthophosphate + N6-(1,2-Dicarboxyethyl)-AMP (R01135, EC 6.3.4.4). Catalysed by adenylosuccinate synthase: RLEG3_27310.
- N6-(1,2-Dicarboxyethyl)-AMP => Fumarate. N6-(1,2-Dicarboxyethyl)-AMP <=> Fumarate + AMP (R01083, EC 4.3.2.2). Catalysed by adenylosuccinate lyase: RLEG3_21315.
- L-Aspartate => N-Carbamoyl-L-aspartate. Carbamoyl phosphate + L-Aspartate <=> Orthophosphate + N-Carbamoyl-L-aspartate (R01397, EC 2.1.3.2). Catalysed by aspartate carbamoyltransferase catalytic subunit: pyrB (RLEG3_17385).
- L-Aspartate => N-(L-Arginino)succinate. ATP + L-Citrulline + L-Aspartate <=> AMP + Diphosphate + N-(L-Arginino)succinate (R01954, EC 6.3.4.5). Catalysed by argininosuccinate synthase: RLEG3_31135.
- N-(L-Arginino)succinate => Fumarate. N-(L-Arginino)succinate <=> Fumarate + L-Arginine (R01086, EC 4.3.2.1). Catalysed by argininosuccinate lyase: RLEG3_30355.

Compounds on the reference map, across all species:
Ammonia; Pyruvate; L-Glutamate; 2-Oxoglutarate; Oxaloacetate; L-Alanine; Succinate; L-Aspartate; L-Glutamine; Fumarate; L-Asparagine; Citrate; Carbamoyl phosphate; Succinate semialdehyde; 4-Aminobutanoate; D-Glucosamine 6-phosphate; D-Aspartate; N-Carbamoyl-L-aspartate; 2-Oxoglutaramate; N-Acetyl-L-aspartate; 2-Oxosuccinamate; 5-Phosphoribosylamine; N-(L-Arginino)succinate; N6-(1,2-Dicarboxyethyl)-AMP; (S)-1-Pyrroline-5-carboxylate; N-Acetylaspartylglutamate; beta-Citryl-L-glutamate; N-Acetylaspartylglutamylglutamate

Related pathways:
- Glycolysis / Gluconeogenesis; Citrate cycle (TCA cycle); Arginine biosynthesis; Purine metabolism; Pyrimidine metabolism; Glycine, serine and threonine metabolism; Monobactam biosynthesis; Lysine biosynthesis; Arginine and proline metabolism; Histidine metabolism; beta-Alanine metabolism; Cyanoamino acid metabolism; D-Amino acid metabolism; Glutathione metabolism; Amino sugar and nucleotide sugar metabolism; Pyruvate metabolism; Glyoxylate and dicarboxylate metabolism; Butanoate metabolism; C5-Branched dibasic acid metabolism; Nicotinate and nicotinamide metabolism; Pantothenate and CoA biosynthesis; Porphyrin metabolism; Nitrogen metabolism
